A KEGG organism pathway
Organism: Idiomarina sp. OT37-5b (Prokaryotes > Bacteria > other Gammaproteobacteria > Idiomarina)
Derived from the reference map by orthology, which does not show that the pathway is active here.
Only part of this genome's gene assignments is listed here.

Reactions:
  Palmitoyl-CoA => Hexadecanoic acid. Palmitoyl-CoA + H2O <=> CoA + Hexadecanoic acid (R01274, EC 3.1.2.2, 3.1.2.-). Catalysed by acyl-CoA thioesterase I: C5610_08845.
  Stearoyl-CoA => Oleoyl-CoA. Stearoyl-CoA + 2 Ferrocytochrome b5 + Oxygen + 2 H+ <=> Oleoyl-CoA + 2 Ferricytochrome b5 + 2 H2O (R02222, EC 1.14.19.1). Catalysed by stearoyl-CoA desaturase (Delta-9 desaturase): C5610_01060.
  Palmitoyl-CoA => Palmitoleoyl-CoA. Palmitoyl-CoA + 2 Ferrocytochrome b5 + Oxygen + 2 H+ <=> Palmitoleoyl-CoA + 2 Ferricytochrome b5 + 2 H2O (R12173, EC 1.14.19.1). Catalysed by stearoyl-CoA desaturase (Delta-9 desaturase): C5610_01060.

The pathway described above: Biosynthesis of unsaturated fatty acids - Idiomarina sp. OT37-5b
KEGG pathway idt01040
Class: Metabolism > Lipid metabolism
